Transport, Outer Membrane Porin in an organism or community that the file does not name (part 1 of 2)
Subsystem of SRR9220433.asm1 (Gibbons-Lab/2021_microbiome_course_data), a genome-scale metabolic model of an organism or community that the file does not name. It holds 282 reactions and 11 genes.
The model file names no subsystems; reactions are grouped by the subsystem or pathway that their identifiers have in BiGG, VMH, KEGG or MetaCyc, so a group may be only a fragment of its pathway.

reaction | equation | compartment | EC | gene rule | PMID
12PPDRtex: (R)-Propane-1,2-diol transport via diffusion (extracellular to periplasm) | (R)-Propane-1,2-diol [extracellular space] <=> (R)-Propane-1,2-diol [periplasm] | several | - | k141_113_62 or k141_16_10 or k141_34_37 or k141_63_12 | -
12PPDStex: (S)-Propane-1,2-diol transport via diffusion (extracellular to periplasm) | (S)-Propane-1,2-diol [extracellular space] <=> (S)-Propane-1,2-diol [periplasm] | several | - | k141_113_62 or k141_16_10 or k141_34_37 or k141_63_12 | -
23CAMPtex: 23cAMP transport via diffusion (extracellular to periplasm) | 2',3'-Cyclic AMP [extracellular space] <=> 2',3'-Cyclic AMP [periplasm] | several | - | k141_113_62 or k141_16_10 or k141_34_37 or k141_63_12 | -
23CCMPtex: 23cCMP transport via diffusion (extracellular to periplasm) | 2',3'-Cyclic CMP [extracellular space] <=> 2',3'-Cyclic CMP [periplasm] | several | - | k141_113_62 or k141_16_10 or k141_34_37 or k141_63_12 | -
23CGMPtex: 23cGMP transport via diffusion (extracellular to periplasm) | 2',3'-Cyclic GMP [extracellular space] <=> 2',3'-Cyclic GMP [periplasm] | several | - | k141_113_62 or k141_16_10 or k141_34_37 or k141_63_12 | -
23CUMPtex: 23cUMP transport via diffusion (extracellular to periplasm) | 2',3'-Cyclic UMP [extracellular space] <=> 2',3'-Cyclic UMP [periplasm] | several | - | k141_113_62 or k141_16_10 or k141_34_37 or k141_63_12 | -
23DAPPAtex: 2,3-diaminopropionate transport via diffusion | 2,3-diaminopropionate [extracellular space] <=> 2,3-diaminopropionate [periplasm] | several | - | k141_113_62 or k141_16_10 or k141_34_37 or k141_63_12 | -
26DAHtex: Meso-2,6-Diaminoheptanedioate transport via diffusion (extracellular to periplasm) | Meso-2,6-Diaminoheptanedioate [extracellular space] <=> Meso-2,6-Diaminoheptanedioate [periplasm] | several | - | k141_113_62 or k141_16_10 or k141_34_37 or k141_63_12 | -
2PGtex: D Glycerate 2 phosphate transport via diffusion extracellular to periplasm | D-Glycerate 2-phosphate [extracellular space] <=> D-Glycerate 2-phosphate [periplasm] | several | - | k141_113_62 or k141_16_10 or k141_34_37 or k141_63_12 | -
34dhpactex: Dihydroxyphenylacetaldehyde transport via diffusion (extracellular to periplasm) | 3,4-Dihydroxyphenylacetaldehyde [extracellular space] <=> 3,4-Dihydroxyphenylacetaldehyde [periplasm] | several | - | k141_113_62 or k141_16_10 or k141_34_37 or k141_63_12 | -
3AMPtex: 3AMP transport via diffusion (extracellular to periplasm) | 3 AMP [extracellular space] <=> 3 AMP [periplasm] | several | - | k141_113_62 or k141_16_10 or k141_34_37 or k141_63_12 | -
3CMPtex: 3CMP transport via diffusion (extracellular to periplasm) | 3 CMP [extracellular space] <=> 3 CMP [periplasm] | several | - | k141_113_62 or k141_16_10 or k141_34_37 or k141_63_12 | -
3GMPtex: 3GMP transport via diffusion (extracellular to periplasm) | Guanosine 3 phosphate [extracellular space] <=> Guanosine 3 phosphate [periplasm] | several | - | k141_113_62 or k141_16_10 or k141_34_37 or k141_63_12 | -
3PEPTtex: LalaDgluMdap (tripeptide) transport via diffusion (extracellular to periplasm) | L-alanine-D-glutamate-meso-2,6-diaminoheptanedioate [extracellular space] <=> L-alanine-D-glutamate-meso-2,6-diaminoheptanedioate [periplasm] | several | - | k141_113_62 or k141_16_10 or k141_34_37 or k141_63_12 | -
3PGtex: 3 Phospho D glycerate transport via diffusion extracellular to periplasm | 3-Phospho-D-glycerate [extracellular space] <=> 3-Phospho-D-glycerate [periplasm] | several | - | k141_113_62 or k141_16_10 or k141_34_37 or k141_63_12 | -
3UMPtex: 3UMP transport via diffusion (extracellular to periplasm) | 3 UMP [extracellular space] <=> 3 UMP [periplasm] | several | - | k141_113_62 or k141_16_10 or k141_34_37 or k141_63_12 | -
3hoxpactex: 3 hydroxyphenylacetic acid transport via diffusion extracellular to periplasm | 3 Hydroxyphenylacetic acid C8H8O3 [extracellular space] <=> 3 Hydroxyphenylacetic acid C8H8O3 [periplasm] | several | - | k141_113_62 or k141_16_10 or k141_34_37 or k141_63_12 | -
4HOXPACDtex: 4-hydroxyphenylacetaldehyde transport via diffusion (extracellular to periplasm) | 4-Hydroxyphenylacetaldehyde [extracellular space] <=> 4-Hydroxyphenylacetaldehyde [periplasm] | several | - | k141_113_62 or k141_16_10 or k141_34_37 or k141_63_12 | -
4PEPTtex: LalaDgluMdapDala (pentapeptide) transport via diffusion (extracellular to periplasm) | L-alanine-D-glutamate-meso-2,6-diaminoheptanedioate-D-alanine [extracellular space] <=> L-alanine-D-glutamate-meso-2,6-diaminoheptanedioate-D-alanine [periplasm] | several | - | k141_113_62 or k141_16_10 or k141_34_37 or k141_63_12 | -
4hoxpactex: 4 hydroxyphenylacetate transport via diffusion extracellular to periplasm | 4 Hydroxyphenylacetic acid C8H8O3 [extracellular space] <=> 4 Hydroxyphenylacetic acid C8H8O3 [periplasm] | several | - | k141_113_62 or k141_16_10 or k141_34_37 or k141_63_12 | -
5DGLCNtex: 5-Dehydro-D-gluconate transport via diffusion (extracellular to periplasm) | 5-Dehydro-D-gluconate [extracellular space] <=> 5-Dehydro-D-gluconate [periplasm] | several | - | k141_113_62 or k141_16_10 or k141_34_37 or k141_63_12 | -
5MTRtex: 5-Methylthio-D-ribose transport via proton diffusion (extracellular to periplasm) | 5-Methylthio-D-ribose [extracellular space] <=> 5-Methylthio-D-ribose [periplasm] | several | - | k141_113_62 or k141_16_10 or k141_34_37 or k141_63_12 | -
ABUTtex: 4-aminobutyrate transport via diffusion (extracellular to periplasm) | 4-Aminobutanoate [extracellular space] <=> 4-Aminobutanoate [periplasm] | several | - | k141_113_62 or k141_16_10 or k141_34_37 or k141_63_12 | -
ACACtex: Acetoacetate transport via diffusion (extracellular to periplasm) | Acetoacetate [extracellular space] <=> Acetoacetate [periplasm] | several | - | k141_113_62 or k141_16_10 or k141_34_37 or k141_63_12 | -
ACALDtex: Acetaldehyde transport via diffusion (extracellular to periplasm) | Acetaldehyde [extracellular space] <=> Acetaldehyde [periplasm] | several | - | k141_113_62 or k141_16_10 or k141_34_37 or k141_63_12 | -
ACGAL1Ptex: N-acetyl-D-galactosamine 1-phosphate transport via diffusion (extracellular to periplasm) | N-Acetyl-D-galactosamine 1-phosphate [extracellular space] <=> N-Acetyl-D-galactosamine 1-phosphate [periplasm] | several | - | k141_113_62 or k141_16_10 or k141_34_37 or k141_63_12 | -
ACGALtex: N-acetyl-D-galactosamine transport via diffusion (extracellular to periplasm) | N-Acetyl-D-galactosamine [extracellular space] <=> N-Acetyl-D-galactosamine [periplasm] | several | - | k141_113_62 or k141_16_10 or k141_34_37 or k141_63_12 | -
ACGAM1Ptex: N-acetyl-D-glucosamine 1-phosphate transport via diffusion (extracellular to periplasm) | N-Acetyl-D-glucosamine 1-phosphate [extracellular space] <=> N-Acetyl-D-glucosamine 1-phosphate [periplasm] | several | - | k141_113_62 or k141_16_10 or k141_34_37 or k141_63_12 | -
ACGAtex: N-Acetyl-D-glucosamine transport via diffusion (extracellular to periplasm) | N-Acetyl-D-glucosamine [extracellular space] <=> N-Acetyl-D-glucosamine [periplasm] | several | - | k141_113_62 or k141_16_10 or k141_34_37 or k141_63_12 | -
ACMANAtex: N-acetyl-D-mannosamine transport via diffusion (extracellular to periplasm) | N-Acetyl-D-mannosamine [extracellular space] <=> N-Acetyl-D-mannosamine [periplasm] | several | - | k141_113_62 or k141_16_10 or k141_34_37 or k141_63_12 | -
ACMUMtex: N-acetylmuramate transport via diffusion (extracellular to periplasm) | N-Acetylmuramate [extracellular space] => N-Acetylmuramate [periplasm] | several | - | k141_113_62 or k141_16_10 or k141_34_37 or k141_63_12 | -
ACONCtex: Cisaconitat transport via diffusion extracellular to periplasm | Cis-Aconitate [extracellular space] <=> Cis-Aconitate [periplasm] | several | - | k141_113_62 or k141_16_10 or k141_34_37 or k141_63_12 | -
ACSERtex: O-Acetyl-L-serine transport via diffusion (extracellular to periplasm) | O-Acetyl-L-serine [extracellular space] <=> O-Acetyl-L-serine [periplasm] | several | - | k141_113_62 or k141_16_10 or k141_34_37 or k141_63_12 | -
ACtex: Acetate transport via diffusion (extracellular to periplasm) | Acetate [extracellular space] <=> Acetate [periplasm] | several | - | k141_113_62 or k141_16_10 or k141_34_37 or k141_63_12 | -
ADEtex: Adenine transport via diffusion (extracellular to periplasm) | Adenine [extracellular space] <=> Adenine [periplasm] | several | - | k141_113_62 or k141_16_10 or k141_34_37 or k141_63_12 | -
AEPtex: AEP transport via diffusion extracellular to periplasm | 2-Aminoethylphosphonate [extracellular space] <=> 2-Aminoethylphosphonate [periplasm] | several | - | k141_113_62 or k141_16_10 or k141_34_37 or k141_63_12 | -
AGMtex: Agmatine transport via diffusion (extracellular to periplasm) | Agmatine [extracellular space] <=> Agmatine [periplasm] | several | - | k141_113_62 or k141_16_10 or k141_34_37 or k141_63_12 | -
AIRStex: Aminoimidazole riboside transport via diffusion extracellular to periplasm | Aminoimidazole-riboside [extracellular space] <=> Aminoimidazole-riboside [periplasm] | several | - | k141_113_62 or k141_16_10 or k141_34_37 or k141_63_12 | -
AKGtex: Alpha-ketoglutarate transport via diffusion (extracellular to periplasm) | 2-Oxoglutarate [extracellular space] <=> 2-Oxoglutarate [periplasm] | several | - | k141_113_62 or k141_16_10 or k141_34_37 or k141_63_12 | -
ALAALAtex: D-alanyl-D-alanine (DalaDala) transport via diffusion (extracellular to periplasm) | D-Alanyl-D-alanine [extracellular space] <=> D-Alanyl-D-alanine [periplasm] | several | - | k141_113_62 or k141_16_10 or k141_34_37 or k141_63_12 | -
ALAtex: L-alanine transport via diffusion (extracellular to periplasm) | L-Alanine [extracellular space] <=> L-Alanine [periplasm] | several | - | k141_113_62 or k141_16_10 or k141_34_37 or k141_63_12 | -
ALLTNtex: Allantoin transport via diffusion (extracellular to periplasm) | Allantoin [extracellular space] <=> Allantoin [periplasm] | several | - | k141_113_62 or k141_16_10 or k141_34_37 or k141_63_12 | -
ALLtex: Allose transport via diffusion (extracellular to periplasm) | D-Allose [extracellular space] <=> D-Allose [periplasm] | several | - | k141_113_62 or k141_16_10 or k141_34_37 or k141_63_12 | -
AMPtex: AMP transport via diffusion (extracellular to periplasm) | AMP [extracellular space] <=> AMP [periplasm] | several | - | k141_113_62 or k141_16_10 or k141_34_37 or k141_63_12 | -
ANHGMtex: GlcNAc-anhMurNAc transport via diffusion (extracellular to periplasm) | N-Acetyl-D-glucosamine(anhydrous)N-Acetylmuramic acid [extracellular space] <=> N-Acetyl-D-glucosamine(anhydrous)N-Acetylmuramic acid [periplasm] | several | - | k141_113_62 or k141_16_10 or k141_34_37 or k141_63_12 | -
ARBTtex: Arbutin transport via diffusion (extracellular to periplasm) | Arbutin [extracellular space] => Arbutin [periplasm] | several | - | k141_113_62 or k141_16_10 or k141_34_37 or k141_63_12 | -
ARBtex: L-arabinose transport via diffusion (extracellular to periplasm) | L-Arabinose [extracellular space] <=> L-Arabinose [periplasm] | several | - | k141_113_62 or k141_16_10 or k141_34_37 or k141_63_12 | -
ARGtex: L-arginine transport via diffusion (extracellular to periplasm) | L-Arginine [extracellular space] <=> L-Arginine [periplasm] | several | - | k141_113_62 or k141_16_10 or k141_34_37 or k141_63_12 | -
ASCBtex: L-ascorbate transport via diffusion (extracellular to periplasm) | L-Ascorbate [extracellular space] <=> L-Ascorbate [periplasm] | several | - | k141_113_62 or k141_16_10 or k141_34_37 or k141_63_12 | -
ASNtex: L-asparagine transport via diffusion (extracellular to periplasm) | L-Asparagine [extracellular space] <=> L-Asparagine [periplasm] | several | - | k141_113_62 or k141_16_10 or k141_34_37 or k141_63_12 | -
ASO3tex: Arsenite transport via diffusion (extracellular to periplasm) | Arsenite [extracellular space] <=> Arsenite [periplasm] | several | - | k141_113_62 or k141_16_10 or k141_34_37 or k141_63_12 | -
ASPtex: L-aspartate transport via diffusion (extracellular to periplasm) | L-Aspartate [extracellular space] <=> L-Aspartate [periplasm] | several | - | k141_113_62 or k141_16_10 or k141_34_37 or k141_63_12 | -
BALAtex: Beta-alanine transport via diffusion (extracellular to periplasm) | Beta-Alanine [extracellular space] <=> Beta-Alanine [periplasm] | several | - | k141_113_62 or k141_16_10 or k141_34_37 or k141_63_12 | -
BUTSO3tex: Butanesulfonate transport via diffusion (extracellular to periplasm) | Butanesulfonate [extracellular space] <=> Butanesulfonate [periplasm] | several | - | k141_113_62 or k141_16_10 or k141_34_37 or k141_63_12 | -
BUTtex: Butyrate transport via diffusion (extracellular to periplasm) | Butyrate (n-C4:0) [extracellular space] <=> Butyrate (n-C4:0) [periplasm] | several | - | k141_113_62 or k141_16_10 or k141_34_37 or k141_63_12 | -
CA2tex: Calcium (Ca+2) transport via diffusion (extracellular to periplasm) | Calcium [extracellular space] <=> Calcium [periplasm] | several | 3.6.3.8 | k141_113_62 or k141_16_10 or k141_34_37 or k141_63_12 | -
CD2tex: Cadmium (Cd+2) transport via diffusion (extracellular to periplasm) | Cadmium [extracellular space] <=> Cadmium [periplasm] | several | - | k141_113_62 or k141_16_10 or k141_34_37 or k141_63_12 | -
CGLYtex: L-Cysteinylglycine transport via diffusion (extracellular to periplasm) | Cys Gly [extracellular space] <=> Cys Gly [periplasm] | several | - | k141_113_62 or k141_16_10 or k141_34_37 or k141_63_12 | -
CHLtex: Choline transport via diffusion (extracellular to periplasm) | Choline [extracellular space] <=> Choline [periplasm] | several | - | k141_113_62 or k141_16_10 or k141_34_37 or k141_63_12 | -
CHTBStex: Chitobiose transport via diffusion (extracellular to periplasm) | N,N'-diacetylchitobiose [extracellular space] <=> N,N'-diacetylchitobiose [periplasm] | several | - | k141_113_62 or k141_16_10 or k141_34_37 or k141_51_22 or k141_63_12 | -
CITtex: Citrate transport via diffusion (extracellular to periplasm) | Citrate [extracellular space] <=> Citrate [periplasm] | several | - | k141_113_62 or k141_16_10 or k141_34_37 or k141_63_12 | -
CLBtex: Cellobiose transport transport via diffusion extracellular to periplasm | Cellobiose [extracellular space] <=> Cellobiose [periplasm] | several | - | k141_113_62 or k141_16_10 or k141_34_37 or k141_63_12 | -
CLtex: Chloride (Cl-1) transport via diffusion (extracellular to periplasm) | Chloride [extracellular space] <=> Chloride [periplasm] | several | - | k141_113_62 or k141_16_10 or k141_34_37 or k141_63_12 | -
CMPtex: CMP transport via diffusion (extracellular to periplasm) | CMP [extracellular space] <=> CMP [periplasm] | several | - | k141_113_62 or k141_16_10 or k141_34_37 or k141_63_12 | -
CMtex: Chloramphenicol transport via diffusion (extracellular to periplasm) | Chloramphenicol [extracellular space] <=> Chloramphenicol [periplasm] | several | - | k141_113_62 or k141_16_10 or k141_34_37 or k141_63_12 | -
CO2tex: CO2 transport via diffusion (extracellular to periplasm) | CO2 [extracellular space] <=> CO2 [periplasm] | several | - | k141_113_62 or k141_16_10 or k141_34_37 or k141_63_12 (can also be spontaneous) | -
COBALT2tex: Cobalt (Co+2) transport via diffusion (extracellular to periplasm) | Co2+ [extracellular space] <=> Co2+ [periplasm] | several | - | k141_113_62 or k141_16_10 or k141_34_37 or k141_63_12 | -
CRNtex: L-carnitine transport via diffusion (extracellular to periplasm) | L-Carnitine [extracellular space] <=> L-Carnitine [periplasm] | several | - | k141_113_62 or k141_16_10 or k141_34_37 or k141_63_12 | -
CSNtex: Cytosine transport via diffusion (extracellular to periplasm) | Cytosine [extracellular space] <=> Cytosine [periplasm] | several | - | k141_113_62 or k141_16_10 or k141_34_37 or k141_63_12 | -
CU2tex: Copper (Cu+2) transport via diffusion (extracellular to periplasm) | Copper [extracellular space] <=> Copper [periplasm] | several | - | k141_113_62 or k141_16_10 or k141_34_37 or k141_63_12 | -
CUtex: Copper (Cu+1) transport via diffusion (extracellular to periplasm) | Cu+ [extracellular space] <=> Cu+ [periplasm] | several | - | k141_113_62 or k141_16_10 or k141_34_37 or k141_63_12 | -
CYANtex: Cyanide transport via diffusion (extracellular to periplasm) | Hydrogen cyanide [extracellular space] <=> Hydrogen cyanide [periplasm] | several | - | k141_113_62 or k141_16_10 or k141_34_37 or k141_63_12 | -
CYNTtex: Cyanate transport via diffusion (extracellular to periplasm) | Cyanate [extracellular space] <=> Cyanate [periplasm] | several | - | k141_113_62 or k141_16_10 or k141_34_37 or k141_63_12 | -
CYSDtex: D-cysteine transport via diffusion (extracellular to periplasm) | D-Cysteine [extracellular space] <=> D-Cysteine [periplasm] | several | - | k141_113_62 or k141_16_10 or k141_34_37 or k141_63_12 | -
CYStex: L-cysteine transport via diffusion (extracellular to periplasm) | L-Cysteine [extracellular space] <=> L-Cysteine [periplasm] | several | - | k141_113_62 or k141_16_10 or k141_34_37 or k141_63_12 | -
CYTDtex: Cytidine transport via diffusion (extracellular to periplasm) | Cytidine [extracellular space] <=> Cytidine [periplasm] | several | - | k141_113_62 or k141_16_10 or k141_34_37 or k141_63_12 | -
DALAtex: D-Alanine transport via diffusion (extracellular to periplasm) | D-Alanine [extracellular space] <=> D-Alanine [periplasm] | several | - | k141_113_62 or k141_16_10 or k141_34_37 or k141_63_12 | -
DAMPtex: DAMP transport via diffusion (extracellular to periplasm) | DAMP [extracellular space] <=> DAMP [periplasm] | several | - | k141_113_62 or k141_16_10 or k141_34_37 or k141_63_12 | -
DAPtex: 1,5-Diaminopentane transport via diffusion (extracellular to periplasm) | 1,5-Diaminopentane [extracellular space] <=> 1,5-Diaminopentane [periplasm] | several | - | k141_113_62 or k141_16_10 or k141_34_37 or k141_63_12 | -
DARBtex: D-arabinose transport via diffusion (extracellular to periplasm) | D Arabinose [extracellular space] <=> D Arabinose [periplasm] | several | - | k141_113_62 or k141_16_10 or k141_34_37 or k141_63_12 | -
DCAtex: Decanoate transport via diffusion (extracellular to periplasm) | Decanoate (n-C10:0) [extracellular space] <=> Decanoate (n-C10:0) [periplasm] | several | - | k141_113_62 or k141_16_10 or k141_34_37 or k141_63_12 | -
DCMPtex: DCMP transport via diffusion (extracellular to periplasm) | DCMP [extracellular space] <=> DCMP [periplasm] | several | - | k141_113_62 or k141_16_10 or k141_34_37 or k141_63_12 | -
DDGLCNtex: 2-dehydro-3-deoxy-D-gluconate transport via diffusion (extracellular to periplasm) | 2-Dehydro-3-deoxy-D-gluconate [extracellular space] <=> 2-Dehydro-3-deoxy-D-gluconate [periplasm] | several | - | k141_113_62 or k141_16_10 or k141_34_37 or k141_63_12 | -
DGMPtex: DGMP transport via diffusion (extracellular to periplasm) | DGMP [extracellular space] <=> DGMP [periplasm] | several | - | k141_113_62 or k141_16_10 or k141_34_37 or k141_63_12 | -
DGSNtex: Deoxyguanosine transport via diffusion (extracellular to periplasm) | Deoxyguanosine [extracellular space] <=> Deoxyguanosine [periplasm] | several | - | k141_113_62 or k141_16_10 or k141_34_37 or k141_63_12 | -
DHAtex: Dihydroxyacetone transport via diffusion (extracellular to periplasm) | Dihydroxyacetone [extracellular space] <=> Dihydroxyacetone [periplasm] | several | - | k141_113_62 or k141_16_10 or k141_34_37 or k141_63_12 | -
DIMPtex: DIMP transport via diffusion (extracellular to periplasm) | DIMP C10H12N4O7P [extracellular space] <=> DIMP C10H12N4O7P [periplasm] | several | - | k141_113_62 or k141_16_10 or k141_34_37 or k141_63_12 | -
DINStex: Deoxyinosine transport via diffusion (extracellular to periplasm) | Deoxyinosine [extracellular space] <=> Deoxyinosine [periplasm] | several | - | k141_113_62 or k141_16_10 or k141_34_37 or k141_63_12 | -
DMSOtex: Dimethyl sulfoxide transport via diffusion (extracellular to periplasm) | Dimethyl sulfoxide [extracellular space] <=> Dimethyl sulfoxide [periplasm] | several | - | k141_113_62 or k141_16_10 or k141_34_37 or k141_63_12 | -
DMStex: Dimethyl sulfide transport via diffusion (extracellular to periplasm) | Dimethyl sulfide [extracellular space] <=> Dimethyl sulfide [periplasm] | several | - | k141_113_62 or k141_16_10 or k141_34_37 or k141_63_12 | -
DOPAtex: Dopamine transport via diffusion (extracellular to periplasm) | Dopamine [extracellular space] <=> Dopamine [periplasm] | several | - | k141_113_62 or k141_16_10 or k141_34_37 or k141_63_12 | -
DOXRBCNtex: Doxorubicin transport via diffusion (extracellular to periplasm) | Doxorubicin [extracellular space] <=> Doxorubicin [periplasm] | several | - | k141_113_62 or k141_16_10 or k141_34_37 or k141_63_12 | -
DRIBtex: Deoxyribose transport via diffusion extracellular to periplasm | Deoxyribose [extracellular space] <=> Deoxyribose [periplasm] | several | - | k141_113_62 or k141_16_10 or k141_34_37 or k141_63_12 | -
DSERtex: D-serine transport via diffusion (extracellular to periplasm) | D-Serine [extracellular space] <=> D-Serine [periplasm] | several | - | k141_113_62 or k141_16_10 or k141_34_37 or k141_63_12 | -
DTMPtex: DTMP transport via diffusion (extracellular to periplasm) | DTMP [extracellular space] <=> DTMP [periplasm] | several | - | k141_113_62 or k141_16_10 or k141_34_37 or k141_63_12 | -
DUMPtex: DUMP transport via diffusion (extracellular to periplasm) | DUMP [extracellular space] <=> DUMP [periplasm] | several | - | k141_113_62 or k141_16_10 or k141_34_37 or k141_63_12 | -
D_LACtex: D-lactate transport via diffusion (extracellular to periplasm) | D-Lactate [extracellular space] <=> D-Lactate [periplasm] | several | - | k141_113_62 or k141_16_10 or k141_34_37 or k141_63_12 | -
ETHAtex: Ethanolamine transport via diffusion (extracellular) | Ethanolamine [extracellular space] <=> Ethanolamine [periplasm] | several | - | k141_113_62 or k141_16_10 or k141_34_37 or k141_63_12 | -
ETHSO3tex: Ethanesulfonate transport via diffusion (extracellular to periplasm) | Ethanesulfonate [extracellular space] <=> Ethanesulfonate [periplasm] | several | - | k141_113_62 or k141_16_10 or k141_34_37 or k141_63_12 | -
ETOHtex: Ethanol transport via diffusion (extracellular to periplasm) | Ethanol [extracellular space] <=> Ethanol [periplasm] | several | - | k141_113_62 or k141_16_10 or k141_34_37 or k141_63_12 | -
F6Ptex: Fructose 6-phosphate transport via diffusion (extracellular to periplasm) | D-Fructose 6-phosphate [extracellular space] <=> D-Fructose 6-phosphate [periplasm] | several | - | k141_113_62 or k141_16_10 or k141_34_37 or k141_63_12 | -
FALDtex: Formaldehyde transport via diffusion (extracellular to periplasm) | Formaldehyde [extracellular space] <=> Formaldehyde [periplasm] | several | - | k141_113_62 or k141_16_10 or k141_34_37 or k141_63_12 | -
FE2tex: Iron (II) transport via diffusion (extracellular to periplasm) | Fe2+ [extracellular space] <=> Fe2+ [periplasm] | several | - | k141_113_62 or k141_16_10 or k141_27_130 or k141_34_37 or k141_63_12 | -
FE3tex: Iron (III) transport via diffusion (extracellular to periplasm) | Iron (Fe3+) [extracellular space] <=> Iron (Fe3+) [periplasm] | several | - | k141_113_62 or k141_16_10 or k141_34_37 or k141_63_12 | -
FOAMtex: Formamide transport via diffusion extracellular to periplasm | Formamide [extracellular space] <=> Formamide [periplasm] | several | - | k141_113_62 or k141_16_10 or k141_34_37 or k141_63_12 | -
FORtex: Formate transport via diffusion (extracellular to periplasm) | Formate [extracellular space] <=> Formate [periplasm] | several | - | k141_113_62 or k141_16_10 or k141_34_37 or k141_63_12 | -
FRUURtex: D-fructuronate transport via diffusion (extracellular) | D-Fructuronate [extracellular space] <=> D-Fructuronate [periplasm] | several | - | k141_113_62 or k141_16_10 or k141_34_37 or k141_63_12 | -
FRUtex: D-fructose transport via diffusion (extracellular to periplasm) | D-Fructose [extracellular space] <=> D-Fructose [periplasm] | several | - | k141_113_62 or k141_16_10 or k141_34_37 or k141_63_12 | -
FUCtex: L-fucose transport via diffusion (extracellular to periplasm) | L-Fucose [extracellular space] <=> L-Fucose [periplasm] | several | - | k141_113_62 or k141_16_10 or k141_34_37 or k141_63_12 | -
FUMtex: Fumarate transport via diffusion (extracellular to periplasm) | Fumarate [extracellular space] <=> Fumarate [periplasm] | several | - | k141_113_62 or k141_16_10 or k141_34_37 or k141_63_12 | -
FUSAtex: Fusidic acid transport via diffusion (extracellular to periplasm) | Fusidic acid [extracellular space] <=> Fusidic acid [periplasm] | several | - | k141_113_62 or k141_16_10 or k141_34_37 or k141_63_12 | -
G1Ptex: D-glucose 1-phosphate transport via diffusion | D-Glucose 1-phosphate [extracellular space] <=> D-Glucose 1-phosphate [periplasm] | several | - | k141_113_62 or k141_16_10 or k141_34_37 or k141_63_12 | -
G3PCtex: Glycero-3-phosphocholine transport via diffusion (extracellular to periplasm) | Sn-Glycero-3-phosphocholine [extracellular space] <=> Sn-Glycero-3-phosphocholine [periplasm] | several | - | k141_113_62 or k141_16_10 or k141_34_37 or k141_63_12 | -
G3PEtex: Glycero-3-phosphoethanolamine transport via diffusion (extracellular to periplasm) | Sn-Glycero-3-phosphoethanolamine [extracellular space] <=> Sn-Glycero-3-phosphoethanolamine [periplasm] | several | - | k141_113_62 or k141_16_10 or k141_34_37 or k141_63_12 | -
G3PGtex: Glycerophoglycerol transport via diffusion (extracellular to periplasm) | Glycerophosphoglycerol [extracellular space] <=> Glycerophosphoglycerol [periplasm] | several | - | k141_113_62 or k141_16_10 or k141_34_37 or k141_63_12 | -
G3PItex: Glycero-3-phospho-1-inositol transport via diffusion (extracellular to periplasm) | Sn-Glycero-3-phospho-1-inositol [extracellular space] <=> Sn-Glycero-3-phospho-1-inositol [periplasm] | several | - | k141_113_62 or k141_16_10 or k141_34_37 or k141_63_12 | -
G3PStex: Glycerophosphserine transport via diffusion (extracellular to periplasm) | Glycerophosphoserine [extracellular space] <=> Glycerophosphoserine [periplasm] | several | - | k141_113_62 or k141_16_10 or k141_34_37 or k141_63_12 | -
G6Ptex: Glucose 6-phosphate transport via diffusion (extracellular to periplasm) | D-Glucose 6-phosphate [extracellular space] <=> D-Glucose 6-phosphate [periplasm] | several | - | k141_113_62 or k141_16_10 or k141_34_37 or k141_63_12 | -
GAL1Ptex: D-galactose 1-phosphate transport via diffusion (extracellular to periplasm) | Alpha-D-Galactose 1-phosphate [extracellular space] <=> Alpha-D-Galactose 1-phosphate [periplasm] | several | - | k141_113_62 or k141_16_10 or k141_34_37 or k141_63_12 | -
GALAMtex: D Galactosamine transport transport via diffusion extracellular to periplasm | D Galactosamine C6H13NO5 [extracellular space] <=> D Galactosamine C6H13NO5 [periplasm] | several | - | k141_113_62 or k141_16_10 or k141_34_37 or k141_63_12 | -
GALBDtex: Beta D-galactose transport via diffusion (extracellular to periplasm) | Beta D-Galactose [extracellular space] <=> Beta D-Galactose [periplasm] | several | - | k141_113_62 or k141_16_10 or k141_34_37 or k141_63_12 | -
GALCTNLtex: L-galactonate transport via diffusion (extracellular to periplasm) | L-Galactonate [extracellular space] <=> L-Galactonate [periplasm] | several | - | k141_113_62 or k141_16_10 or k141_34_37 or k141_63_12 | -
GALCTNtex: D-galactonate transport via diffusion (extracellular to periplasm) | D-Galactonate [extracellular space] <=> D-Galactonate [periplasm] | several | - | k141_113_62 or k141_16_10 or k141_34_37 or k141_63_12 | -
GALCTtex: D-galactarte transport via diffusion (extracellular to periplasm) | D-Galactarate [extracellular space] <=> D-Galactarate [periplasm] | several | - | k141_113_62 or k141_16_10 or k141_34_37 or k141_63_12 | -
GALTtex: Galactitol transport via diffusion (extracellular to periplasm) | Galactitol [extracellular space] <=> Galactitol [periplasm] | several | - | k141_113_62 or k141_16_10 or k141_34_37 or k141_63_12 | -
GALURtex: D-galacturonate transport via diffusion (extracellular to periplasm) | D-Galacturonate [extracellular space] <=> D-Galacturonate [periplasm] | several | - | k141_113_62 or k141_16_10 or k141_34_37 or k141_63_12 | -
GALtex: D-galactose transport via diffusion (extracellular to periplasm) | D-Galactose [extracellular space] <=> D-Galactose [periplasm] | several | - | k141_113_62 or k141_16_10 or k141_34_37 or k141_63_12 | -
GAMAN6Ptex: D-glucosamine 6-phosphate transport via diffusion (extracellular to periplasm) | D-Glucosamine 6-phosphate [extracellular space] <=> D-Glucosamine 6-phosphate [periplasm] | several | - | k141_113_62 or k141_16_10 or k141_34_37 or k141_63_12 | -
GAMtex: D-glucosamine transport via diffusion (extracellular to periplasm) | D-Glucosamine [extracellular space] <=> D-Glucosamine [periplasm] | several | - | k141_113_62 or k141_16_10 or k141_34_37 or k141_63_12 | -
GBBTNtex: Gamma-butyrobetaine transport via diffusion (extracellular to periplasm) | Gamma-butyrobetaine [extracellular space] <=> Gamma-butyrobetaine [periplasm] | several | - | k141_113_62 or k141_16_10 or k141_34_37 or k141_63_12 | -
GDPtex: GDP transport via diffusion (extracellular to periplasm) | GDP [extracellular space] <=> GDP [periplasm] | several | - | k141_113_62 or k141_16_10 or k141_34_37 or k141_63_12 | -
GLCNtex: D-gluconate transport via diffusion (extracellular to periplasm) | D-Gluconate [extracellular space] <=> D-Gluconate [periplasm] | several | - | k141_113_62 or k141_16_10 or k141_34_37 or k141_63_12 | -
GLCRtex: D-glucarate transport via diffusion (extracellular to periplasm) | D-Glucarate [extracellular space] <=> D-Glucarate [periplasm] | several | - | k141_113_62 or k141_16_10 or k141_34_37 or k141_63_12 | -
GLCUR1Ptex: D-glucuronate 1-phosphate transport via diffusion (extracellular to periplasm) | D-Glucuronate 1-phosphate [extracellular space] <=> D-Glucuronate 1-phosphate [periplasm] | several | - | k141_113_62 or k141_16_10 or k141_34_37 or k141_63_12 | -
GLCURtex: D-glucuronat transport via diffusion (extracellular to periplasm) | D-Glucuronate [extracellular space] <=> D-Glucuronate [periplasm] | several | - | k141_113_62 or k141_16_10 or k141_34_37 or k141_63_12 | -
GLCtex: Glucose transport via diffusion (extracellular to periplasm) | D-Glucose [extracellular space] <=> D-Glucose [periplasm] | several | - | k141_113_62 or k141_16_10 or k141_34_37 or k141_63_12 | -
GLNtex: L-glutamine transport via diffusion (extracellular to periplasm) | L-Glutamine [extracellular space] <=> L-Glutamine [periplasm] | several | - | k141_113_62 or k141_16_10 or k141_34_37 or k141_63_12 | -
GLUtex: L-glutamate transport via diffusion (extracellular to periplasm) | L-Glutamate [extracellular space] <=> L-Glutamate [periplasm] | several | - | k141_113_62 or k141_16_10 or k141_34_37 or k141_63_12 | -